1736229.0 (lanl/friendlyNets): Fatty acid elongation
Organism: Devosia sp. Leaf64
13 reactions and 2 genes.
The model file names no subsystems; reactions are grouped by the subsystem or pathway that their identifiers have in BiGG, VMH, KEGG or MetaCyc, so a group may be only a fragment of its pathway.

reaction | equation | compartment | EC | gene rule | PMID
rxn03248_c0: Hexanoyl-CoA:acetyl-CoA C-acyltransferase | Hexanoyl-CoA + Acetyl-CoA <-> 3-Oxooctanoyl-CoA + CoA | cytosol | 2.3.1.16 | WP_244483943.1 | -
rxn03245_c0: (S)-Hydroxydecanoyl-CoA hydro-lyase | (S)-Hydroxydecanoyl-CoA <-> (2E)-Decenoyl-CoA + H2O | cytosol | 4.2.1.17, 4.2.1.74 | WP_062629140.1 | -
rxn02911_c0: (S)-3-Hydroxydodecanoyl-CoA hydro-lyase | (S)-3-Hydroxydodecanoyl-CoA <-> H2O + (2E)-Dodecenoyl-CoA | cytosol | 4.2.1.17, 4.2.1.74 | WP_062629140.1 | -
rxn03240_c0: (S)-3-Hydroxyhexadecanoyl-CoA hydro-lyase | (S)-3-Hydroxyhexadecanoyl-CoA <-> (2E)-Hexadecenoyl-CoA + H2O | cytosol | 4.2.1.17, 4.2.1.74 | WP_062629140.1 | -
rxn02680_c0: Octanoyl-CoA:acetyl-CoA C-acyltransferase | Acetyl-CoA + Octanoyl-CoA <-> 3-Oxodecanoyl-CoA + CoA | cytosol | 2.3.1.16 | WP_244483943.1 or WP_244483943.1 | -
rxn02804_c0: myristoyl-CoA:acetylCoA C-myristoyltransferase | Acetyl-CoA + Myristoyl-CoA <-> 3-Oxopalmitoyl-CoA + CoA | cytosol | 2.3.1.155, 2.3.1.16 | WP_244483943.1 | -
rxn03247_c0: (S)-Hydroxyoctanoyl-CoA hydro-lyase | (S)-Hydroxyoctanoyl-CoA <-> H2O + (2E)-Octenoyl-CoA | cytosol | 4.2.1.17, 4.2.1.74 | WP_062629140.1 | -
rxn03243_c0: Decanoyl-CoA:acetyl-CoA C-acyltransferase | Acetyl-CoA + Decanoyl-CoA <-> 3-Oxododecanoyl-CoA + CoA | cytosol | 2.3.1.16 | WP_244483943.1 or WP_244483943.1 | -
rxn03249_c0: (S)-Hydroxyhexanoyl-CoA:NAD+ oxidoreductase | (S)-Hydroxyhexanoyl-CoA + NAD <-> 3-Oxohexanoyl-CoA + NADH + H+ | cytosol | 1.1.1.211, 1.1.1.35 | WP_062629140.1 | -
rxn00874_c0: butanoyl-CoA:acetyl-CoA C-butanoyltransferase | Acetyl-CoA + Butyryl-CoA <-> CoA + 3-Oxohexanoyl-CoA | cytosol | 2.3.1.16, 2.3.1.9 | WP_244483943.1 or WP_244483943.1 | -
rxn03241_c0: (S)-3-Hydroxytetradecanoyl-CoA hydro-lyase | (S)-3-Hydroxytetradecanoyl-CoA <-> H2O + (2E)-Tetradecenoyl-CoA | cytosol | 4.2.1.17, 4.2.1.74 | WP_062629140.1 | -
rxn03250_c0: (S)-Hydroxyhexanoyl-CoA hydro-lyase | (S)-Hydroxyhexanoyl-CoA <-> H2O + (2E)-Hexenoyl-CoA | cytosol | 4.2.1.-, 4.2.1.17, 4.2.1.74 | WP_062629140.1 | -
rxn06510_c0: Lauroyl-CoA:acetyl-CoA C-acyltransferase | Acetyl-CoA + Lauroyl-CoA <-> 3-Oxotetradecanoyl-CoA + CoA | cytosol | 2.3.1.16 | WP_244483943.1 or WP_244483943.1 | -